palmitate biosynthesis II (bacteria and plants) in Ruminococcus sp. 5
Subsystem of Generated by homology with MetaCyc database (JunGeng/Microbiota-D3), a genome-scale metabolic model of Ruminococcus sp. 5. It holds 3 reactions and 3 genes.

reaction | equation | compartment | EC | gene rule | PMID
RXN-9657: crotonyl-[acyl-carrier-protein] reductase (NADH);crotonyl-[acp] reductase | Crotonyl-ACPs + NADH + H+ → Butyryl-ACP + NAD+ | system | 1.3.1.9 | WP_008707571.1 | -
RXN-9514: acetoacetyl-[acp] reductase;acetoacyl-[acp] reductase;acetoacetyl-[acyl-carrier-protein]:NADPH+ oxidoreductase;acetoacetyl-[acyl-carrier protein] reductase;3-oxoacyl-[acyl-carrier-protein] reductase | Acetoacetyl-ACP + NADPH + H+ → Beta-3-hydroxybutyryl-ACPs + NADP+ | system | 2.3.1.86, 2.3.1.85, 1.1.1.100 | WP_008704121.1 | -
RXN-9533: (3R)-3-hydroxydodecanoyl dehydratase;(R)-3-hydroxydodecanoyl-[acp] dehydratase;(3R)-3-hydroxydodecanoyl-[acyl-carrier protein] dehydratase;(R)3-hydroxydodecanoyl-[acp]-[acyl-carrier protein]hydro-lyase (trans-dodeca-2-enoyl-[acyl-carrier-protein]-forming) | D-3-Hydroxydodecanoyl-[acp] → (2E)-Dodecenoyl-[acp] + H2O | system | 2.3.1.86, 2.3.1.85, 4.2.1.59 | WP_008704118.1 | -